Cardiolipin Biosynthesis CL(i-14:0/a-15:0/a-15:0/a-21:0)[rac] (SMP0365184)

Organism: Homo sapiens
Category: Metabolite Pathway / Metabolic

Summary:
Cardiolipin (CL) is an important component of the inner mitochondrial membrane where it constitutes about 20% of the total lipid composition. It is essential for the optimal function of numerous enzymes that are involved in mitochondrial energy metabolism (Wikipedia). Cardiolipin biosynthesis occurs mainly in the mitochondria, but there also exists an alternative synthesis route for CDP-diacylglycerol that takes place in the endoplasmic reticulum. This second route may supplement this pathway. All membrane-localized enzymes are coloured dark green in the image. First, dihydroxyacetone phosphate (or glycerone phosphate) from glycolysis is used by the cytosolic enzyme glycerol-3-phosphate dehydrogenase [NAD(+)] to synthesize sn-glycerol 3-phosphate. Second, the mitochondrial outer membrane enzyme glycerol-3-phosphate acyltransferase esterifies an acyl-group to the sn-1 position of sn-glycerol 3-phosphate to form 1-acyl-sn-glycerol 3-phosphate (lysophosphatidic acid or LPA). Third, the enzyme 1-acyl-sn-glycerol-3-phosphate acyltransferase converts LPA into phosphatidic acid (PA or 1,2-diacyl-sn-glycerol 3-phosphate) by esterifying an acyl-group to the sn-2 position of the glycerol backbone. PA is then transferred to the inner mitochondrial membrane to continue cardiolipin synthesis. Fourth, magnesium-dependent phosphatidate cytidylyltransferase catalyzes the conversion of PA into CDP-diacylglycerol. Fifth, CDP-diacylglycerol--glycerol-3-phosphate 3-phosphatidyltransferase synthesizes phosphatidylglycerophosphate (PGP). Sixth, phosphatidylglycerophosphatase and protein-tyrosine phosphatase dephosphorylates PGP to form phosphatidylglycerol (PG). Last, cardiolipin synthase catalyzes the synthesis of cardiolipin by transferring a phosphatidyl group from a second CDP-diacylglycerol to PG. It requires a divalent metal cation cofactor.

Reactions among these elements:
1. Dihydroxyacetone phosphate + NADH => Glycerol 3-phosphate + NAD; catalyst: Glycerol-3-phosphate dehydrogenase [NAD(+)], cytoplasmic (GPD1)
2. Isotetradecanoyl-CoA + Glycerol 3-phosphate => Coenzyme A + LysoPA(i-14:0/0:0); catalyst: Glycerol-3-phosphate acyltransferase (GPAM)
3. LysoPA(i-14:0/0:0) + Anteisopentadecanoyl-CoA => PA(i-14:0/a-15:0) + Coenzyme A; catalyst: 1-Acyl-sn-glycerol-3-phosphate acyltransferase epsilon (AGPAT5)
4. Cytidine triphosphate + PA(i-14:0/a-15:0) => Pyrophosphate + CDP-DG(i-14:0/a-15:0); catalyst: Phosphatidate cytidylyltransferase 2 (CDS2)
5. CDP-DG(i-14:0/a-15:0) + Glycerol 3-phosphate => PGP(i-14:0/a-15:0) + Cytidine monophosphate; catalyst: CDP-diacylglycerol--glycerol-3-phosphate 3-phosphatidyltransferase, mitochondrial (PGS1)

Proteins:
Glycerol-3-phosphate dehydrogenase [NAD(+)], cytoplasmic (GPD1, P21695); 1-Acyl-sn-glycerol-3-phosphate acyltransferase epsilon (AGPAT5, Q9NUQ2); Phosphatidate cytidylyltransferase 2 (CDS2, O95674); CDP-diacylglycerol--glycerol-3-phosphate 3-phosphatidyltransferase, mitochondrial (PGS1, Q32NB8); Phosphatidylglycerophosphatase and protein-tyrosine phosphatase 1 (PTPMT1, Q8WUK0); Cardiolipin synthase (CRLS1, Q9UJA2); Glycerol-3-phosphate acyltransferase

Genes in the diagram:
GPAM

Metabolites:
Anteisopentadecanoyl-CoA; CDP-DG(a-15:0/a-21:0); CDP-DG(i-14:0/a-15:0); Coenzyme A; Cytidine monophosphate; Cytidine triphosphate; Dihydroxyacetone phosphate; Glycerol 3-phosphate; Hydrogen Ion; Isotetradecanoyl-CoA; LysoPA(i-14:0/0:0); NAD; NADH; PA(i-14:0/a-15:0); PG(16:0/16:0); PGP(i-14:0/a-15:0); Phosphate; Pyrophosphate; Water

References:
PMID 16678169, PMID 21173190, PMID 22409430, PMID 16460752, PMID 24549054, PMID 7772607, PMID 14702039, PMID 17974005